One subsystem of 4_Group3_ENRICHMENT (AuReMe/MeneVal), a genome-scale metabolic model of an organism or community that the file does not name: 7 reactions and 7 genes.
The model file names no subsystems; reactions are grouped by the subsystem or pathway that their identifiers have in BiGG, VMH, KEGG or MetaCyc, so a group may be only a fragment of its pathway.

1. Lipopolysaccharide heptosyltransferase-1
   ADP-L-glycero-β-D-manno-heptose + α-D-Kdo-(2→4)-α-D-Kdo-(2→6)-lipid A (E. coli) → ADP + heptosyl-Kdo2-lipid A + H+  (cytosol)
   Genes: c4447

2. ADP-heptose--LPS heptosyltransferase II
   heptosyl-Kdo2-lipid A + ADP-L-glycero-β-D-manno-heptose → (heptosyl)2-Kdo2-lipid A + ADP + H+  (cytosol)
   Genes: (c4447) or (c4446)

3. RXN0-5120
   UDP-α-D-glucose + (heptosyl)2-Kdo2-lipid A → glucosyl-(heptosyl)2-Kdo2-lipid A + H+ + UDP  (cytosol)
   Genes: c4455

4. RXN0-5121
   glucosyl-(heptosyl)2-Kdo2-lipid A + ATP → glucosyl-(heptosyl)2-Kdo2-lipid A-phosphate + ADP + H+  (cytosol)
   Genes: c4454

5. RXN0-5122
   glucosyl-(heptosyl)2-Kdo2-lipid A-phosphate + ADP-L-glycero-β-D-manno-heptose → glucosyl-(heptosyl)3-Kdo2-lipid A-phosphate + ADP + H+  (cytosol)
   Genes: c4456

6. Lipopolysaccharide 1,3-galactosyltransferase
   UDP-α-D-glucose + galactosyl-(1→6)-glucosyl-(1→3)-(heptosyl)3-Kdo2-lipid A-bisphosphate → UDP + galactosyl-(glucosyl)2-(heptosyl)3-Kdo2-lipid A-bisphosphate + H+  (cytosol)
   Genes: c4453

7. Lipopolysaccharide 1,2-glucosyltransferase
   UDP-α-D-glucose + galactosyl-(glucosyl)2-(heptosyl)3-Kdo2-lipid A-bisphosphate → UDP + galactosyl-(glucosyl)3-(heptosyl)3-Kdo2-lipid A-bisphosphate + H+  (cytosol)
   Genes: c4452

Subsystem: Lipid A-core biosynthesis (E. coli K-12)